Biosynthesis of various plant secondary metabolites - Bacillus anthracis A16
KEGG pathway bant00999
Organism: Bacillus anthracis A16 (Prokaryotes > Bacteria > Bacilli > Bacillus)
Projected from a reference pathway through KEGG orthologs, so not all of it need apply to this organism.
Only part of this genome's gene assignments is listed here.
Class: Metabolism > Biosynthesis of other secondary metabolites

Reactions
L-Methionine => S-Adenosyl-L-methionine. Orthophosphate + Diphosphate + S-Adenosyl-L-methionine <=> ATP + L-Methionine + H2O (R00177, EC 2.5.1.6). Catalysed by S-adenosylmethionine synthetase: A16_50150.
3-Dehydroshikimate => 3,5-Dehydroshikimate. 3-Dehydroshikimate + NADP+ <=> 3,5-Dehydroshikimate + NADPH + H+ (R12885, EC 1.1.1.25). Catalysed by shikimate dehydrogenase: A16_45560.
